Pentose phosphate pathway in Homo sapiens
Subsystem of Empty model structure (qLSLab/integrate), a genome-scale metabolic model of Homo sapiens. It holds 8 reactions and 11 genes.
The model file names no subsystems; reactions are grouped by the subsystem or pathway that their identifiers have in BiGG, VMH, KEGG or MetaCyc, so a group may be only a fragment of its pathway.

1. G6PD, EC 1.1.1.363, 1.1.1.49
   glucose6phosphatec + NADPc -> glucono1_5lactone6phosphatec + Hc + NADPHc  (cytosol)
   Genes: G6PD

2. PGLS, EC 3.1.1.31
   glucono1_5lactone6phosphatec + H2Oc -> 6phosphoDgluconatec + Hc  (cytosol)
   Genes: H6PD or PGLS

3. 6PGD, EC 1.1.1.351, 1.1.1.44
   6phosphoDgluconatec + NADPc -> CO2c + NADPHc + ribulose5phosphatec  (cytosol)
   Genes: PGD

4. Ribose-5-phosphate isomerase, EC 5.3.1.6
   ribulose5phosphatec -> ribose5phosphatec  (cytosol)
   Genes: RPIA

5. TKT, EC 2.2.1.1
   ribose5phosphatec + Dxylulose5phosphatec <-> GAPc + sedoheptulose7phosphatec  (cytosol)
   Genes: TKTL1 or TKTL2 or TKT

6. TKT1, EC 2.2.1.1
   erythrose4phosphatec + Dxylulose5phosphatec <-> fructose6phosphatec + GAPc  (cytosol)
   Genes: TKTL1 or TKTL2 or TKT

7. TALDO1, EC 2.2.1.2
   GAPc + sedoheptulose7phosphatec <-> erythrose4phosphatec + fructose6phosphatec  (cytosol)
   Genes: TALDO1

8. Ribulose 5-phosphate 3-epimerase, EC 5.1.3.1
   ribulose5phosphatec <-> Dxylulose5phosphatec  (cytosol)
   Genes: RPE or RPEL1

Genes: G6PD, H6PD, PGLS, PGD, RPIA, TKTL1, TKTL2, TKT, RPE, RPEL1, TALDO1